One subsystem of AGORA2 Salmonella enterica subsp enterica serovar Newport str CVM 37978, a genome-scale metabolic model of Salmonella enterica subsp enterica serovar Newport str CVM 37978, version 2.01: 47 reactions and 39 genes.

- Aldophosphamide + H+ + NADH <=> Alcophosphamide + NAD+ in the cytosol. alcophosphamide:NAD+ oxidoreductase, encoded by SEEN978_RS41755 or SEEN978_RS29560 or WP_000864924.1 or WP_000152553.1 or SEEN978_RS40870.
- H2O + NAD+ + o-Formylbenzoic acid <=> 2 H+ + NADH + Phthalate in the cytosol. 2-carboxybenzaldehyde dehydrogenase, encoded by WP_001289141.1 or WP_000799940.1 or SEEN978_RS45570.
- 2-Hydroxy-6-oxo-6-(2-carboxyphenyl)-hexa-2,4-dienoate + H2O <=> H+ + 2-Oxopent-4-enoate + Phthalate in the cytosol. 2-Hydroxy-6-oxo-6-(2-carboxyphenyl)-hexa-2,4-dienoate hydrolase, encoded by SEEN978_RS39350.
- 2-Hydroxy-6-oxo-(2-aminophenyl)-hexa-2,4-dienoate + H2O <=> anthranilate + H+ + 2-Oxopent-4-enoate in the cytosol. 2-Hydroxy-6-oxo-(2-aminophenyl)-hexa-2,4-dienoate benzoylhydrolase, encoded by SEEN978_RS39350.
- 2-Hydroxy-6-oxo-octa-2,4-dienoate + H2O <=> H+ + 2-Oxopent-4-enoate + Propionate in the cytosol. 2-Hydroxy-6-oxo-octa-2,4-dienoate acylhydrolase, encoded by SEEN978_RS39350.
- H+ + 2,3,5-Trichloro-cis,cis-muconate <=> Hydrochloric Acid + 2,5-Dichloro-carboxymethylenebut-2-en-4-olide in the cytosol. 2-chloro-2,5-dihydro-5-oxofuran-2-acetate lyase, encoded by WP_001129708.1.
- 3-Chloro-cis,cis-muconate + H+ <=> Hydrochloric Acid + 4-Carboxymethylenebut-2-en-4-olide in the cytosol. 3-Chloro-cis,cis-muconate cycloisomerisation, encoded by WP_001129708.1.
- Hydrochloric Acid + trans-2-Chlorodienelactone <=> 2,5-Dichloro-cis,cis-muconate + H+ in the cytosol. 2,5-Dichloro-cis,cis-muconate synthase, encoded by WP_001129708.1.
- Dichloromethane + H2O <=> 2 Hydrochloric Acid + formaldehyde in the cytosol. Dichloromethane chloride-lyase (chloride-hydrolysing), encoded by SEEN978_RS43625 or SEEN978_RS25415 or WP_000281718.1.
- formaldehyde + Mycothiol + NAD+ <=> H+ + NADH + S-Formylmycothiol in the cytosol. formaldehyde:NAD+ oxidoreductase (mycothiol-formylating), encoded by WP_000799940.1 or WP_001289141.1 or SEEN978_RS45570.
- Cyclohexylamine + H2O + O2 => Cyclohexanone + Hydrogen peroxide + Ammonium in the cytosol. Cyclohexylamine:oxygen oxidoreductase (deaminating), encoded by WP_000989165.1 or SEEN978_RS36890.
- 6-Oxohexanoate + H+ <=> Cyclohexan-1,2-dione + H2O in the cytosol. cyclohexane-1,2-dione acylhydrolase (decyclizing), encoded by SEEN978_RS40070.
- Cyanohydrin <=> hydrogen cyanide + Ketone in the cytosol. Cyanohydrin benzaldehyde-lyase, encoded by WP_001186147.1.
- cis-2-Chlorodienelactone <=> trans-2-Chlorodienelactone in the cytosol. cis-2-Chloro-4-carboxymethylenebut-2-en-1,4-olide cis-trans-isomerase, encoded by SEEN978_RS40065.
- cis-3-Chloro-2-propene-1-ol + NAD+ <=> cis-3-Chloroallyl aldehyde + H+ + NADH in the cytosol. cis-3-Chloro-2-propene-1-ol:NAD+ oxidoreductase, encoded by SEEN978_RS40870 or SEEN978_RS41755 or WP_000864924.1 or SEEN978_RS29560 or WP_000152553.1.
- Cephalosporin C + H2O <=> Acetate + Deacetylcephalosporin C + H+ in the cytosol. Cephalosporin-C acetylhdrolase, encoded by WP_000213959.1.
- 2,2-Dialkylglycine + 2 H+ + Pyruvate <=> L-alanine + CO2 + Dialkyl ketone in the cytosol. 2,2-Dialkylglycine carboxylyase(amino-transferring), encoded by WP_000780209.1.
- 3,4-Dichloroaniline + Malonyl-CoA <=> N-(3,4-Dichlorophenyl)-malonamate + CoA in the cytosol. Malonyl-CoA:3,4-dichloroaniline N-malonyltransferase, encoded by SEEN978_RS40940 or WP_000200329.1.
- 5,6-Dihydro-5-fluorouracil + H2O <=> alpha-Fluoro-beta-ureidopropionic acid + H+ in the cytosol. 5,6-dihydro-5-fluorouracil amidohydrolase, encoded by SEEN978_RS37710.
- 5-Deoxy-5-fluorocytidine + H2O + H+ <=> 5-Deoxy-5-fluorouridine + Ammonium in the cytosol. 5-deoxy-5-fluorocytidine aminohydrolase, encoded by SEEN978_RS31305.
- 5-Fluorodeoxyuridine + ATP <=> 5-Fluorodeoxyuridine monophosphate + ADP in the cytosol. ATP:5-fluorodeoxyuridine 5-phosphotransferase, encoded by WP_001173663.1.
- 2-Fluoro-cis,cis-muconate + H+ <=> 5-Fluoromuconolactone in the cytosol. 5-fluoromuconolactone lyase (decyclizing), encoded by WP_001129708.1.
- 5-Fluorouridine + ATP <=> 5-Fluorouridine monophosphate + ADP in the cytosol. ATP:5-fluorouridine 5-phosphotransferase, encoded by SEEN978_RS26585 or WP_001670246.1.
- 5-Fluorouracil + H+ + 5-Phospho-alpha-D-ribose 1-diphosphate <=> 5-Fluorouridine monophosphate + Diphosphate in the cytosol. 5-fluorouridine monophosphate:diphosphate phospho-alpha-D-ribosyl-transferase, encoded by SEEN978_RS46110 or WP_000334205.1.
- ATP + Guanidinoethyl methyl phosphate <=> ADP + H+ + N-Phosphoguanidinoethyl methyl phosphate in the cytosol. ATP:guanidinoethyyl-methyl-phosphate phosphotransferase, encoded by SEEN978_RS37585 or WP_000529555.1.
- Chloral Hydrate + H+ + NADH => Trichloroethanol + H2O + NAD+ in the cytosol. Trichloroethanol:NAD+ Oxidoreductase (EC 1.1.1.1), encoded by SEEN978_RS40870 or SEEN978_RS41755 or WP_000864924.1 or SEEN978_RS29560 or WP_000152553.1.
- 2-Hydroxy-4-hydroxymethyl-benzaldehyde + H2O + NAD+ <=> 4-Hydroxymethylsalicylate + 2 H+ + NADH in the cytosol. 4-Hydroxymethylsalicylaldehyde: NAD+ Oxidoreductase, encoded by WP_001289141.1 or WP_000799940.1 or SEEN978_RS45570.
- 1-Hydroxy-2-naphthaldehyde + H2O + NAD+ <=> 1-Hydroxy-2-naphthoate + 2 H+ + NADH in the cytosol. 1-Hydroxy-2-naphthaldehyde: NAD+ Oxidoreductase, encoded by SEEN978_RS45570 or WP_001289141.1 or WP_000799940.1.
- 6-Oxo-2-hydroxycyclohexane-1-carboxyl-CoA + H2O <=> 3-Hydroxypimelyl-CoA + H+ in the cytosol. 2-hydroxy-6-oxocyclohexane-1-carbonyl-CoA hydrolase (decyclizing), encoded by WP_000425488.1 or SEEN978_RS40155.
- 6-Ketoxycyclohex-1-ene-1-carboxyl-CoA + 2 H2O <=> 3-Hydroxypimelyl-CoA + H+ in the cytosol. 6-oxocyclohex-1-ene-1-carbonyl-CoA hydrolase (decyclizing), encoded by SEEN978_RS39350.
- 4-Hydroxy-5-phenyltetrahydro-1,3-oxazin-2-one + NAD+ <=> 5-Phenyl-1,3-oxazinane-2,4-dione + H+ + NADH in the cytosol. 4-hydroxy-5-phenyltetrahydro-1,3-oxazin-2-one:NAD+ oxidoreductase, encoded by SEEN978_RS40870 or WP_000864924.1 or SEEN978_RS29560 or WP_000152553.1 or SEEN978_RS41755.
- 3-Isopropylbut-3-enoyl-CoA + H2O <=> 3-Isopropylbut-3-enoic acid + CoA + 2 H+ in the cytosol. 3-Isopropylbut-3-enoyl-CoA thioesterase, encoded by SEEN978_RS40155 or WP_000425488.1.
- 4-Isopropenyl-2-ketocyclohexane-1-carboxyl-CoA + H2O <=> 3-Isopropenylpimelyl-CoA + H+ in the cytosol. 4-Isopropenyl-2-oxy-cyclohexanecarboxyl-CoA Hydrolase, encoded by SEEN978_RS39350.
- 2-Oxocyclohexane-1-carbonyl-CoA + H2O <=> 2 H+ + Pimeloyl-CoA in the cytosol. 2-Ketocyclohexane-1-carboxyl-CoA Hydrolase, encoded by WP_000425488.1 or SEEN978_RS40155.
- ATP + Deoxy-5-methylcytidylate <=> 5-Methyldeoxycytidine diphosphate + ADP in the cytosol. ATP:5-methyldeoxycytidine-5-phosphate phosphotransferase, encoded by WP_000224567.1.
- H2O + 2-Hydroxy-3-methylbenzaldehyde + NAD+ <=> 3-Methylsalicylate + 2 H+ + NADH in the cytosol. 3-Methylsalicylaldehyde: NAD+ Oxidoreductase, encoded by SEEN978_RS45570 or WP_000799940.1 or WP_001289141.1.
- 1-Naphthaldehyde + H2O + NAD+ <=> alpha-Naphthoic acid + 2 H+ + NADH in the cytosol. 1-Naphthaldehyde: NAD+ Oxidoreductase, encoded by WP_000799940.1 or WP_001289141.1 or SEEN978_RS45570.
- 2-Naphthaldehyde + H2O + NAD+ <=> beta-Naphthoic acid + 2 H+ + NADH in the cytosol. 2-Naphthaldehyde: NAD+ Oxidoreductase, encoded by WP_001289141.1 or WP_000799940.1 or SEEN978_RS45570.
- 6-Oxo-2-hydroxy-7-(4-chlorophenyl)-3,8,8-trichloroocta-2E,4E,7E- trienoate + H2O <=> 2-(4-Chlorophenyl)-3,3-dichloropropenoate + H+ + 2-Hydroxy-3-chloropenta-2,4-dienoate in the cytosol. 6-Oxo-2-hydroxy-7-(4-chlorophenyl)-3,8,8-trichloroocta-2E,4E,7E-trienoate hydrolase, encoded by SEEN978_RS39350.
- H2O + Penicillin <=> H+ + Penicilloic acid in the cytosol. Penicillin hydrolase, encoded by SEEN978_RS37710.
- H2O + Penicillin G => Benzylpenicilloic acid + H+ in the cytosol. Penicillin G Hydrolase, encoded by SEEN978_RS37710.
- H2O + Paraoxon <=> 4-nitrophenolate + Diethylphosphoric acid + H+ in the cytosol. Paraoxon Hydrolase, encoded by WP_001530701.1 or SEEN978_RS30780.
- H2O + Parathion <=> 4-nitrophenolate + Diethylthiophosphoric acid + H+ in the cytosol. Parathion Hydrolase, encoded by SEEN978_RS30780 or WP_001530701.1.
- 2-Phenyl-1,3-propanediol monocarbamate + NAD+ <=> 3-Carbamoyl-2-phenylpropionaldehyde + H+ + NADH in the cytosol. 2-phenyl-1,3-propanediol monocarbamate:NAD+ oxidoreductase, encoded by SEEN978_RS40870 or SEEN978_RS29560 or WP_000864924.1 or WP_000152553.1 or SEEN978_RS41755.
- NAD+ + trans-3-Chloro-2-propene-1-ol <=> H+ + NADH + trans-3-Chloroallyl aldehyde in the cytosol. trans-3-Chloro-2-propene-1-ol:NAD+ oxidoreductase, encoded by SEEN978_RS40870 or WP_000864924.1 or WP_000152553.1 or SEEN978_RS29560 or SEEN978_RS41755.
- 6-Thioinosine 5-monophosphate + H2O + NAD+ <=> 6-Thioxanthine 5-monophosphate + H+ + NADH in the cytosol. 6-thioinosine 5-monophosphate:NAD+ oxidoreductase, encoded by WP_000944174.1.
- ATP + Viomycin <=> ADP + H+ + O-Phosphoviomycin in the cytosol. ATP:viomycin O-phosphotransferase, encoded by SEEN978_RS28425 or WP_000002900.1.

Genes: SEEN978_RS41755, SEEN978_RS29560, WP_000864924.1, WP_000152553.1, SEEN978_RS40870, WP_001289141.1, WP_000799940.1, SEEN978_RS45570, WP_001129708.1, WP_000989165.1, SEEN978_RS36890, SEEN978_RS40070, WP_001186147.1, SEEN978_RS40065, WP_000213959.1, WP_000780209.1, SEEN978_RS40940, WP_000200329.1, SEEN978_RS43625, SEEN978_RS25415, WP_000281718.1, SEEN978_RS37710, SEEN978_RS31305, WP_001173663.1, SEEN978_RS26585, WP_001670246.1, SEEN978_RS46110, WP_000334205.1, SEEN978_RS37585, WP_000529555.1, SEEN978_RS39350, WP_000425488.1, SEEN978_RS40155, WP_000224567.1, WP_001530701.1, SEEN978_RS30780, WP_000944174.1, SEEN978_RS28425, WP_000002900.1

Subsystem: Xenobiotics metabolism